Pyruvate metabolism in [Clostridium] sp. CAG:417 (metagenomic species pangenome msp_0779)
Subsystem of Gut microbiome atlas model msp_0779, a genome-scale metabolic model of [Clostridium] sp. CAG:417 (metagenomic species pangenome msp_0779). It holds 9 reactions.
The model file names no subsystems; reactions are grouped by the subsystem or pathway that their identifiers have in BiGG, VMH, KEGG or MetaCyc, so a group may be only a fragment of its pathway.

- NAD + L-Malate <=> NADH + CO2 + Pyruvate in the cytosol. (S)-Malate:NADP+ oxidoreductase(oxaloacetate-decarboxylating) (EC 1.1.1.38, 1.1.1.39, 1.1.1.40, 4.1.1.3), no gene assigned.
- H2O + ATP + Pyruvate => Phosphate + AMP + Phosphoenolpyruvate + H+ in the cytosol. ATP:pyruvate,water phosphotransferase (EC 2.7.9.2), no gene assigned.
- PPi + AMP + Phosphoenolpyruvate => ATP + Phosphate + Pyruvate + H+ in the cytosol. ATP:pyruvate,orthophosphate phosphotransferase (EC 2.7.9.1), no gene assigned.
- CoA + Pyruvate => Acetyl-CoA + Formate in the cytosol. Acetyl-CoA:formate C-acetyltransferase (EC 2.3.1.54), no gene assigned.
- NADP + L-Malate <=> NADPH + CO2 + Pyruvate in the cytosol. (S)-Malate:NADP+ oxidoreductase(oxaloacetate-decarboxylating) (EC 1.1.1.38, 1.1.1.39, 1.1.1.40, 4.1.1.3), no gene assigned.
- Phosphoenolpyruvate + NDP => Pyruvate + NTP in the cytosol. NTP:pyruvate O2-phosphotransferase (EC 2.7.1.40), no gene assigned.
- Oxaloacetate + H+ => CO2 + Pyruvate in the cytosol. Oxaloacetate carboxy-lyase (EC 4.1.1.3), no gene assigned.
- H2O + NAD + L-Lactaldehyde => NADH + 2 H+ + L-Lactate in the cytosol. (S)-lactaldehyde:NAD+ oxidoreductase (EC 1.2.1.21, 1.2.1.22), no gene assigned.
- H2O + (R)-S-Lactoylglutathione => GSH + H+ + D-Lactate in the cytosol. S-(2-Hydroxyacyl)glutathione hydrolase (EC 3.1.2.6), no gene assigned.